Triacylglycerol Degradation TG(18:2(9Z,12Z)/18:3(9Z,12Z,15Z)/20:1(13Z)) (SMP0013125, PW013989)

Organism: Arabidopsis thaliana
Category: Metabolite Pathway / Metabolic

Description:
In higher plants, the primary seed storage reserve is triacylglycerol rather than carbohydrates. Thus, triacylglycerol degradation is an important pathway from which plants obtain energy for growth. First, triacylglycerol lipase, an enzyme localized to the oil body (storage vacuole) membrane, catalyzes the conversion of a triglyceride into a 1,2-diglyceride. Second, the predicted enzyme diglyceride lipase (coloured orange in the image) is theorized to catalyze the conversion of a 1,2-diglyceride iinto a 2-acylglycerol. Third, a 2-acylglycerol is spontaneously converted into a 1-monoglyceride. Fourth, acylhydrolase catalyzes the conversion of a 1-monoglyceride into glycerol. Fifth, glycerol kinase catalyzes the conversion of glycerol into glycerol 3-phosphate. Sixth, glycerol-3-phosphate dehydrogenase (coloured dark green in the image), localized to the mitochondrial inner membrane, catalyzes the conversion of glycerol 3-phosphate into glycerone phosphate.

Reactions:
1. Water + TG(18:2(9Z,12Z)/18:3(9Z,12Z,15Z)/20:1(13Z)) => DG(18:2(9Z,12Z)/18:3(9Z,12Z,15Z)/0:0) + Hydrogen Ion + Paullinic acid; enzyme: triacylglycerol lipase (SDP1); EC 3.1.1.3
2. Water + DG(18:2(9Z,12Z)/18:3(9Z,12Z,15Z)/0:0) => Linoleic acid + MG(0:0/18:3(9Z,12Z,15Z)/0:0) + Hydrogen Ion; enzyme: diglyceride lipase (?); EC 3.1.1.34/3.1.1.79
3. MG(0:0/18:3(9Z,12Z,15Z)/0:0) => MG(18:3(9Z,12Z,15Z)/0:0/0:0); spontaneous
4. Water + MG(18:3(9Z,12Z,15Z)/0:0/0:0) => Glycerol + Alpha-Linolenic acid + Hydrogen Ion; enzyme: acylhydrolase (DSEL); EC 3.1.1.23
5. Glycerol + Adenosine triphosphate <=> Adenosine diphosphate + Hydrogen Ion + Glycerol 3-phosphate; enzyme: glycerol kinase (NHO1); EC 2.7.1.30
6. Transport: Glycerol 3-phosphate [Cytosol] => Glycerol 3-phosphate [Mitochondrial Inner Membrane]; transporter: glycerol 3-phosphate transporter (?)
7. Glycerol 3-phosphate + an electron-transfer quinone => Glycerone phosphate + electron-transfer quinol; enzyme: glycerol-3-phosphate dehydrogenase (SDP6); EC 1.1.5.3

Linked pathways:
diacylglycerol and triacylglycerol biosynthesis via TG(18:2(9Z,12Z)/18:3(9Z,12Z,15Z)/20:1(13Z))

Proteins:
glycerol kinase (NHO1, Q9M8L4); acylhydrolase (DSEL, O49523); glycerol 3-phosphate transporter (?, Z0Z000); glycerol-3-phosphate dehydrogenase (SDP6, Q9SS48); diglyceride lipase (?, Z0Z000); triacylglycerol lipase (SDP1, Q9LZA6)

Metabolites:
Adenosine diphosphate; Adenosine triphosphate; Alpha-Linolenic acid; DG(18:2(9Z,12Z)/18:3(9Z,12Z,15Z)/0:0); Glycerol; Glycerol 3-phosphate; Glycerone phosphate; Hydrogen Ion; Linoleic acid; MG(0:0/18:3(9Z,12Z,15Z)/0:0); MG(18:3(9Z,12Z,15Z)/0:0/0:0); Paullinic acid; TG(18:2(9Z,12Z)/18:3(9Z,12Z,15Z)/20:1(13Z)); Water; an electron-transfer quinone; electron-transfer quinol

References:
PMID 22303259, PMID 21477884, PMID 14756771, PMID 12586344, PMID 11130712, PMID 27862469, PMID 11130713